Cardiolipin Biosynthesis CL(15:0/15:0/i-15:0/21:0) (SMP0278929)

Organism: Mus musculus
Category: Metabolite Pathway / Metabolic

Description
Cardiolipin (CL) is an important component of the inner mitochondrial membrane where it constitutes about 20% of the total lipid composition. It is essential for the optimal function of numerous enzymes that are involved in mitochondrial energy metabolism (Wikipedia). Cardiolipin biosynthesis occurs mainly in the mitochondria, but there also exists an alternative synthesis route for CDP-diacylglycerol that takes place in the endoplasmic reticulum. This second route may supplement this pathway. All membrane-localized enzymes are coloured dark green in the image. First, dihydroxyacetone phosphate (or glycerone phosphate) from glycolysis is used by the cytosolic enzyme glycerol-3-phosphate dehydrogenase [NAD(+)] to synthesize sn-glycerol 3-phosphate. Second, the mitochondrial outer membrane enzyme glycerol-3-phosphate acyltransferase esterifies an acyl-group to the sn-1 position of sn-glycerol 3-phosphate to form 1-acyl-sn-glycerol 3-phosphate (lysophosphatidic acid or LPA). Third, the enzyme 1-acyl-sn-glycerol-3-phosphate acyltransferase converts LPA into phosphatidic acid (PA or 1,2-diacyl-sn-glycerol 3-phosphate) by esterifying an acyl-group to the sn-2 position of the glycerol backbone. PA is then transferred to the inner mitochondrial membrane to continue cardiolipin synthesis. Fourth, magnesium-dependent phosphatidate cytidylyltransferase catalyzes the conversion of PA into CDP-diacylglycerol. Fifth, CDP-diacylglycerol--glycerol-3-phosphate 3-phosphatidyltransferase synthesizes phosphatidylglycerophosphate (PGP). Sixth, phosphatidylglycerophosphatase and protein-tyrosine phosphatase dephosphorylates PGP to form phosphatidylglycerol (PG). Last, cardiolipin synthase catalyzes the synthesis of cardiolipin by transferring a phosphatidyl group from a second CDP-diacylglycerol to PG. It requires a divalent metal cation cofactor.

References
PMID 3027100, PMID 3755721, PMID 3015943, PMID 1721057, PMID 16682971, PMID 16141072